A KEGG organism pathway
Organism: Streptococcus thermophilus S9 (Prokaryotes > Bacteria > Bacilli > Streptococcus)
The steps and any description are KEGG's general ones. This genome's genes are matched to them by orthology.

[Reaction sequence 1]
1) 3-Phospho-D-glycerate => 3-Phosphonooxypyruvate. 3-Phospho-D-glycerate + NAD+ <=> 3-Phosphonooxypyruvate + NADH + H+ (R01513, EC 1.1.1.95). Catalysed by D-3-phosphoglycerate dehydrogenase / 2-oxoglutarate reductase: AVT04_07370.
2) 3-Phosphonooxypyruvate => O-Phospho-L-serine. O-Phospho-L-serine + 2-Oxoglutarate <=> 3-Phosphonooxypyruvate + L-Glutamate (R04173, EC 2.6.1.52). Catalysed by phosphoserine aminotransferase: AVT04_07360.
3) O-Phospho-L-serine => L-Serine. O-Phospho-L-serine + H2O <=> L-Serine + Orthophosphate (R00582, EC 3.1.3.3). Catalysed by phosphoserine phosphatase: AVT04_07415.

[Reaction sequence 2 (genes listed for only part of it)]
1) D-Ribulose 5-phosphate + Formaldehyde => D-arabino-Hex-3-ulose 6-phosphate. Reaction R05338. No gene is listed for this step.
2) D-arabino-Hex-3-ulose 6-phosphate => D-Fructose 6-phosphate. Reaction R05339. No gene is listed for this step.
3) D-Fructose 6-phosphate => D-Fructose 1,6-bisphosphate. ATP + D-Fructose 6-phosphate <=> ADP + D-Fructose 1,6-bisphosphate (R00756, EC 2.7.1.11). Catalysed by 6-phosphofructokinase 1: AVT04_08860.
4) D-Fructose 1,6-bisphosphate <=> D-Glyceraldehyde 3-phosphate. D-Fructose 1,6-bisphosphate <=> Glycerone phosphate + D-Glyceraldehyde 3-phosphate (R01068, EC 4.1.2.13). Catalysed by fructose-bisphosphate aldolase, class II: AVT04_05600.

[Further reactions]
* Glycine => L-Serine. 5,10-Methylenetetrahydrofolate + Glycine + H2O <=> Tetrahydrofolate + L-Serine (R00945, EC 2.1.2.1). Catalysed by glycine hydroxymethyltransferase: glyA (AVT04_01170).
* 2-Phospho-D-glycerate <=> Phosphoenolpyruvate. 2-Phospho-D-glycerate <=> Phosphoenolpyruvate + H2O (R00658, EC 4.2.1.11). Catalysed by enolase 1/2/3: AVT04_01745.
* Phosphoenolpyruvate => Oxaloacetate. Orthophosphate + Oxaloacetate <=> H2O + Phosphoenolpyruvate + CO2 (R00345, EC 4.1.1.31). Catalysed by phosphoenolpyruvate carboxylase: AVT04_01340.
* Acetyl phosphate <=> Acetyl-CoA. Acetyl-CoA + Orthophosphate <=> CoA + Acetyl phosphate (R00230, EC 2.3.1.8). Catalysed by phosphate acetyltransferase: eutD (AVT04_07700).
* L-Serine => 5,10-Methylenetetrahydromethanopterin. L-Serine + 5,6,7,8-Tetrahydromethanopterin <=> 5,10-Methylenetetrahydromethanopterin + Glycine + H2O (R09099, EC 2.1.2.1). Catalysed by glycine hydroxymethyltransferase: glyA.
* 2-Phospho-D-glycerate <=> 3-Phospho-D-glycerate (R01518, EC 5.4.2.11). Catalysed by 2,3-bisphosphoglycerate-dependent phosphoglycerate mutase: AVT04_08820.

This pathway is Methane metabolism - Streptococcus thermophilus S9.
KEGG pathway sths00680
Class: Metabolism > Energy metabolism

[Modules complete in this genome]
* Serine biosynthesis, glycerate-3P => serine (M00020)
